AGORA2 Acinetobacter baumannii IS 143: Glycolysis/gluconeogenesis
Organism: Acinetobacter baumannii IS 143
25 reactions and 36 genes.

- Ethanol + NAD+ <=> Acetaldehyde + H+ + NADH in the cytosol. alcohol dehydrogenase (ethanol) (EC 1.1.1.1, 1.1.1.71), encoded by ACINIS143_RS08610 or ACINIS143_RS13115 or ACINIS143_RS15340 or ACINIS143_RS22830 or ACINIS143_RS13605 or ACINIS143_RS08375.
- Acetaldehyde + H2O + NAD+ => Acetate + 2 H+ + NADH in the cytosol. Aldehyde Dehydrogenase (Acetaldehyde, NAD) (EC 1.2.1.3, 1.2.1.5), encoded by ACINIS143_RS23120 or ACINIS143_RS09625 or ACINIS143_RS17620 or ACINIS143_RS08360 or ACINIS143_RS21850 or ACINIS143_RS22885 or ACINIS143_RS11980.
- Acetate + ATP + CoA => Acetyl-CoA + AMP + Diphosphate in the cytosol. Acetyl Coenzyme A Synthetase (EC 6.2.1.1), encoded by ACINIS143_RS19085.
- S-Acetyldihydrolipoamide + CoA <=> Acetyl-CoA + dihydrolipoamide in the cytosol. pyruvate dehydrogenase (dihydrolipoamide) reversible (EC 2.3.1.12), encoded by ACINIS143_RS19175 or ACINIS143_RS15860.
- dihydrolipoamide + NAD+ => H+ + lipoamide + NADH in the cytosol. pyruvate dehydrogenase (dihydrolipoamide dehydrogenase) (EC 1.8.1.4), encoded by ACINIS143_RS06090 or ACINIS143_RS13030 or ACINIS143_RS15855.
- Acetaldehyde + Thiamine diphosphate <=> Hydroxy ethyl Thiamin diphosphate in the cytosol. Thiamin diphosphate carboxylase, encoded by ACINIS143_RS23110.
- D-Glyceraldehyde + H2O + NAD+ => D-glycerate + 2 H+ + NADH in the cytosol. aldehyde dehydrogenase D glyceraldehyde NAD, encoded by ACINIS143_RS08360 or ACINIS143_RS17620 or ACINIS143_RS23120 or ACINIS143_RS09625 or ACINIS143_RS11980 or ACINIS143_RS22885 or ACINIS143_RS21850.
- D-Glycerate 2-phosphate <=> H2O + Phosphoenolpyruvate in the cytosol. Enolase (EC 4.2.1.11), encoded by 903911.3.2021_3.peg.
- ADP + H+ + Phosphoenolpyruvate => ATP + Pyruvate in the cytosol. Pyruvate Kinase (EC 2.7.1.40), no gene assigned.
- L-lactate + NAD+ <=> H+ + NADH + Pyruvate in the cytosol. L-Lactate Dehydrogenase (EC 1.1.1.27), encoded by ACINIS143_RS21020.
- ATP + H2O + Pyruvate => AMP + 2 H+ + Phosphoenolpyruvate + phosphate in the cytosol. phosphoenolpyruvate synthase (EC 2.7.9.2), encoded by ACINIS143_RS08045.
- ATP + D-Fructose 1-phosphate => ADP + D-Fructose 1,6-bisphosphate + H+ in the cytosol. fructose-1-phosphate kinase (EC 2.7.1.56), encoded by unknown gene and ACINIS143_RS14670.
- D-Fructose 1,6-bisphosphate <=> Dihydroxyacetone phosphate + Glyceraldehyde 3-phosphate in the cytosol. Fructose-Bisphosphate Aldolase (EC 4.1.2.13), encoded by 903911.3.2366_5.peg.
- Dihydroxyacetone phosphate <=> Glyceraldehyde 3-phosphate in the cytosol. Triose-Phosphate Isomerase (EC 5.3.1.1), encoded by 903911.3.2463_45.peg.
- Glyceraldehyde 3-phosphate + NAD+ + phosphate <=> 3-Phospho-D-glyceroyl phosphate + H+ + NADH in the cytosol. Glyceraldehyde-3-Phosphate Dehydrogenase (EC 1.2.1.12, 1.2.1.59), encoded by 903911.3.1176_11.peg or 903911.3.2618_13.peg.
- Glyceraldehyde 3-phosphate + NADP+ + phosphate <=> 3-Phospho-D-glyceroyl phosphate + H+ + NADPH in the cytosol. D-Glyceraldehyde-3-phosphate:NADP+ oxidoreductase(phosphorylating) (EC 1.2.1.13, 1.2.1.59), encoded by 903911.3.2618_13.peg or 903911.3.3750_15.peg.
- 3-Phospho-D-glycerate + ATP <=> 3-Phospho-D-glyceroyl phosphate + ADP in the cytosol. Phosphoglycerate Kinase (EC 2.7.2.3), encoded by 903911.3.2368_30.peg.
- D-Fructose 1,6-bisphosphate + H2O => D-Fructose 6-phosphate + phosphate in the cytosol. Fructose-Bisphosphatase (EC 3.1.3.11), encoded by 903911.3.3811_8.peg.
- beta-D-glucose 6-phosphate <=> D-Fructose 6-phosphate in the cytosol. beta-D-Glucose 6-phosphate ketol-isomerase (EC 5.3.1.9), encoded by ACINIS143_RS21050.
- D-Glucose 6-phosphate <=> D-Fructose 6-phosphate in the cytosol. Glucose-6-Phosphate Isomerase (EC 5.3.1.9), encoded by 903911.3.3268_27.peg.
- GTP + Oxaloacetate => CO2 + GDP + Phosphoenolpyruvate in the cytosol. Phosphoenolpyruvate Carboxykinase (GTP) (EC 4.1.1.32), encoded by 903911.3.3133_21.peg.
- ATP + D-Tagatose 6-phosphate => ADP + H+ + D-Tagatose 1,6-biphosphate in the cytosol. Phosphofructokinase (EC 2.7.1.11), encoded by ACINIS143_RS14670 and unknown gene.
- D-Glycerate 2-phosphate <=> 3-Phospho-D-glycerate in the cytosol. Phosphoglycerate Mutase (EC 5.4.2.1, 5.4.2.11, 5.4.2.12), encoded by 903911.3.1875_34.peg.
- D-Glucose 1-phosphate <=> D-Glucose 6-phosphate in the cytosol. Phosphoglucomutase (EC 5.4.2.2, 5.4.2.5, 5.4.2.8), encoded by ACINIS143_RS21510.
- D-Glucose 6-phosphate <=> beta-D-glucose 6-phosphate in the cytosol. alpha-D-Glucose 6-phosphate ketol-isomerase (EC 5.3.1.9), encoded by ACINIS143_RS21050.

Genes: ACINIS143_RS19085, ACINIS143_RS08610, ACINIS143_RS13115, ACINIS143_RS15340, ACINIS143_RS22830, ACINIS143_RS13605, ACINIS143_RS08375, ACINIS143_RS23120, ACINIS143_RS09625, ACINIS143_RS17620, ACINIS143_RS08360, ACINIS143_RS21850, ACINIS143_RS22885, ACINIS143_RS11980, 903911.3.2021_3.peg, 903911.3.2366_5.peg, 903911.3.3811_8.peg, ACINIS143_RS14670, ACINIS143_RS21050, 903911.3.1176_11.peg, 903911.3.2618_13.peg, 903911.3.3750_15.peg, ACINIS143_RS21020, ACINIS143_RS19175, ACINIS143_RS15860, ACINIS143_RS06090, ACINIS143_RS13030, ACINIS143_RS15855, 903911.3.3133_21.peg, 903911.3.3268_27.peg, 903911.3.2368_30.peg, 903911.3.1875_34.peg, ACINIS143_RS21510, ACINIS143_RS08045, ACINIS143_RS23110, 903911.3.2463_45.peg